Transport in an organism or community that the file does not name
Subsystem of Cup4G11_base (Unsaif/metabolic_modelling_advancements), a genome-scale metabolic model of an organism or community that the file does not name. It holds 87 reactions and 101 genes.
The model file names no subsystems; reactions are grouped by the subsystem or pathway that their identifiers have in BiGG, VMH, KEGG or MetaCyc, so a group may be only a fragment of its pathway.

1. 2 Phosphoglycolate transport inout via proton symport (2PGLYCt6)
   H+ [extracellular space] + 2-Phosphoglycolate [extracellular space] ⇌ 2-Phosphoglycolate [cytosol] + H+ [cytosol]

2. 5 Methylthio D ribose transport inout via proton symport (5MTRt2)
   5-Methylthio-D-ribose [extracellular space] + H+ [extracellular space] ⇌ 5-Methylthio-D-ribose [cytosol] + H+ [cytosol]

3. Agmatine/putrescine antiporter (periplasm) (AGMPTRCtpp)
   Putrescine [cytosol] + Agmatine [periplasm] ⇌ Agmatine [cytosol] + Putrescine [periplasm]
   Genes: WP_052494457.1

4. L-alanine transport via ABC system (ALAabc)
   ATP [cytosol] + H2O [cytosol] + L-Alanine [extracellular space] → ADP [cytosol] + L-Alanine [cytosol] + H+ [cytosol] + Phosphate [cytosol]
   Genes: WP_043348012.1 and WP_043348014.1 and WP_043348016.1 and WP_043348021.1 and WP_043348023.1

5. L-arabinose transport via proton symport (ARBt2r)
   L-Arabinose [extracellular space] + H+ [extracellular space] ⇌ L-Arabinose [cytosol] + H+ [cytosol]
   Genes: WP_052494802.1

6. L-aspartate transport via ABC system (ASPabc), EC 3.6.3.21
   ATP [cytosol] + H2O [cytosol] + L-Aspartate [extracellular space] → ADP [cytosol] + L-Aspartate [cytosol] + H+ [cytosol] + Phosphate [cytosol]
   Genes: WP_043343641.1 and WP_043343644.1 and WP_043343646.1 and WP_043343647.1

7. L aspartate reversible transport via proton symport (ASPt2r)
   L-Aspartate [extracellular space] + H+ [extracellular space] ⇌ L-Aspartate [cytosol] + H+ [cytosol]
   Genes: WP_043354260.1

8. Beta Alanine transport in via proton symport (BALAt2r)
   Beta-Alanine [extracellular space] + H+ [extracellular space] → Beta-Alanine [cytosol] + H+ [cytosol]
   Genes: WP_043356387.1

9. Butanesulfonate transport via ABC system (BUTSabc)
   ATP [cytosol] + H2O [cytosol] + Butanesulfonate [extracellular space] → ADP [cytosol] + H+ [cytosol] + Phosphate [cytosol] + Butanesulfonate [cytosol]
   Genes: WP_043356048.1 and WP_043356049.1 and WP_043356053.1

10. Calcium transport inout via proton antiporter (CAt4)
   Calcium [cytosol] + H+ [extracellular space] ⇌ H+ [cytosol] + Calcium [extracellular space]
   Genes: WP_043354645.1

11. Cadmium transport out via ABC system (CD2abc1), EC 3.6.3.46
   ATP [cytosol] + Cadmium [cytosol] + H2O [cytosol] → ADP [cytosol] + H+ [cytosol] + Phosphate [cytosol] + Cadmium [extracellular space]
   Genes: WP_043346088.1

12. Cadminum transport out via antiport (CD2t4)
   Cadmium [cytosol] + H+ [extracellular space] + Potassium [extracellular space] → H+ [cytosol] + Potassium [cytosol] + Cadmium [extracellular space]
   Genes: WP_043352901.1

13. Oligo-cellulose (6) transport via ABC system (CEL6abc)
   ATP [cytosol] + H2O [cytosol] + Cellulose (n=6 repeating units) [extracellular space] → ADP [cytosol] + H+ [cytosol] + Phosphate [cytosol] + Cellulose (n=6 repeating units) [cytosol]

14. Citrate transport via acetate antiport (CITACt)
   Acetate [cytosol] + Citrate [extracellular space] → Citrate [cytosol] + Acetate [extracellular space]
   Genes: WP_043355215.1

15. Cobalt (Co+2) transport via diffusion (extracellular to cytoplasm) (COBALTt5)
   Co2+ [cytosol] ⇌ Co2+ [extracellular space]
   Genes: WP_043342749.1

16. Chromate transport out via proton antiport (CRO4t3)
   H+ [extracellular space] + Chromate [cytosol] → H+ [cytosol] + Chromate [extracellular space]
   Genes: WP_043355165.1 or WP_052494634.1

17. Cytosine transport in via proton symport (CSNt2)
   Cytosine [extracellular space] + H+ [extracellular space] → Cytosine [cytosol] + H+ [cytosol]
   Genes: WP_052494615.1

18. Crotonobetaine transport in via ABC system (CTBTabc)
   ATP [cytosol] + H2O [cytosol] + Crotonobetaine [extracellular space] → ADP [cytosol] + Crotonobetaine [cytosol] + H+ [cytosol] + Phosphate [cytosol]

19. Copper export via ATPase (Cut1), EC 3.6.3.4
   ATP [cytosol] + Cu2+ [cytosol] + H2O [cytosol] → ADP [cytosol] + H+ [cytosol] + Phosphate [cytosol] + Cu2+ [extracellular space]
   Genes: WP_043350850.1 or WP_043356893.1

20. D-alanine transport via proton symport (DALAt2r)
   D-Alanine [extracellular space] + H+ [extracellular space] ⇌ D-Alanine [cytosol] + H+ [cytosol]
   Genes: WP_043354858.1

21. Dipeptide transport via ABC system  cgly (DIPEPabc15)
   ATP [cytosol] + H2O [cytosol] + Cys-Gly [extracellular space] → ADP [cytosol] + Cys-Gly [cytosol] + H+ [cytosol] + Phosphate [cytosol]
   Genes: WP_043347554.1 and WP_043355446.1 and WP_043356849.1 and WP_043356854.1

22. D-serine transport via proton symport (DSERt2)
   H+ [extracellular space] + D-Serine [extracellular space] ⇌ H+ [cytosol] + D-Serine [cytosol]
   Genes: WP_043354858.1

23. Ethanolamine transport inout via proton symport (ETHAt6)
   Ethanolamine [extracellular space] + H+ [extracellular space] → Ethanolamine [cytosol] + H+ [cytosol]
   Genes: WP_043352794.1

24. Ethanesulfonate transport via ABC system (ETHSabc)
   ATP [cytosol] + H2O [cytosol] + Ethanesulfonate [extracellular space] → ADP [cytosol] + H+ [cytosol] + Phosphate [cytosol] + Ethanesulfonate [cytosol]
   Genes: WP_043356048.1 and WP_043356049.1 and WP_043356053.1

25. Iron (II) transport via ABC system (FE2abc)
   ATP [cytosol] + H2O [cytosol] + Fe2+ [extracellular space] → ADP [cytosol] + Fe2+ [cytosol] + H+ [cytosol] + Phosphate [cytosol]
   Genes: WP_043349742.1 or WP_043349972.1

26. D-fructose transport via PEP:Pyr PTS (FRUpts)
   Phosphoenolpyruvate [cytosol] + D-Fructose [extracellular space] → D-Fructose 1-phosphate [cytosol] + Pyruvate [cytosol]
   Genes: WP_006159436.1 or (WP_006159436.1 and WP_035861002.1 and WP_043343319.1)

27. Fumarate reversible transport via symport (FUMt2r)
   Fumarate [extracellular space] + H+ [extracellular space] ⇌ Fumarate [cytosol] + H+ [cytosol]
   Genes: WP_043354197.1

28. Galactarate transport in via proton symport (GALCTRt2)
   H+ [extracellular space] + D Galactarate [extracellular space] → H+ [cytosol] + D Galactarate [cytosol]
   Genes: WP_043355088.1

29. D galactose transport in via proton symport (GALt2)
   D-Galactose [extracellular space] + H+ [extracellular space] → D-Galactose [cytosol] + H+ [cytosol]
   Genes: WP_043349176.1 or WP_052494802.1 or WP_052494969.1

30. D-galacturonate transport via proton symport, reversible (GALURt2r)
   D-Galacturonate [extracellular space] + H+ [extracellular space] ⇌ D-Galacturonate [cytosol] + H+ [cytosol]
   Genes: WP_043342717.1 or WP_043346722.1 or WP_043346748.1

31. D-glucose transport via ABC system (GLCabc), EC 3.6.3.17
   ATP [cytosol] + H2O [cytosol] + D-Glucose [extracellular space] → ADP [cytosol] + D-Glucose [cytosol] + H+ [cytosol] + Phosphate [cytosol]
   Genes: WP_043350082.1 and WP_043350084.1 and WP_082054936.1

32. D-glucuronate transport via proton symport, reversible (GLCURt2r)
   D-Glucuronate [extracellular space] + H+ [extracellular space] ⇌ D-Glucuronate [cytosol] + H+ [cytosol]
   Genes: WP_043342717.1 or WP_043346722.1 or WP_043346748.1

33. L-glutamine transport via ABC system (GLNabc), EC 3.6.3.21
   ATP [cytosol] + H2O [cytosol] + L-Glutamine [extracellular space] → ADP [cytosol] + L-Glutamine [cytosol] + H+ [cytosol] + Phosphate [cytosol]
   Genes: (WP_043345394.1 and WP_043355835.1 and WP_043355837.1) or (WP_043345391.1 and WP_043346052.1 and WP_043356563.1 and WP_082055171.1)

34. L-glutamate transport via ABC system (GLUabc), EC 3.6.3.21
   ATP [cytosol] + H2O [cytosol] + L-Glutamate [extracellular space] → ADP [cytosol] + L-Glutamate [cytosol] + H+ [cytosol] + Phosphate [cytosol]
   Genes: (WP_043355835.1 and WP_043356563.1) or (WP_043343641.1 and WP_043343644.1 and WP_043343646.1 and WP_043343647.1)

35. L glutamate transport via proton symport  reversible (GLUt2r)
   L-Glutamate [extracellular space] + H+ [extracellular space] ⇌ L-Glutamate [cytosol] + H+ [cytosol]
   Genes: WP_043344302.1 or WP_043354239.1 or WP_043354260.1

36. Glucan transport via ATP transporter (GLUCAN2abc)
   ATP [cytosol] + H2O [cytosol] + Beta-1,3/1,4-glucan (Barley, n=6, Glc beta1->3,4 Glc) [extracellular space] → ADP [cytosol] + H+ [cytosol] + Phosphate [cytosol] + Beta-1,3/1,4-glucan (Barley, n=6, Glc beta1->3,4 Glc) [cytosol]

37. Glucan transport via ATP transporter (GLUCANabc)
   ATP [cytosol] + H2O [cytosol] + Beta-1,3/1,4-glucan (Barley, n=4, Glc beta1->3,4 Glc) [extracellular space] → ADP [cytosol] + H+ [cytosol] + Phosphate [cytosol] + Beta-1,3/1,4-glucan (Barley, n=4, Glc beta1->3,4 Glc) [cytosol]

38. Na+/glutamate symport (GLUt4)
   L-Glutamate [extracellular space] + Sodium [extracellular space] → L-Glutamate [cytosol] + Sodium [cytosol]
   Genes: WP_043344302.1 or WP_043354239.1

39. Glycine betaine transport via proton symport, reversible (GLYBt2r)
   Glycine betaine [extracellular space] + H+ [extracellular space] ⇌ Glycine betaine [cytosol] + H+ [cytosol]

40. Sn-Glycerol 3-phosphate transport via ABC system (GLYC3Pabc), EC 3.6.3.20
   ATP [cytosol] + H2O [cytosol] + Glycerol 3-phosphate [extracellular space] → ADP [cytosol] + Glycerol 3-phosphate [cytosol] + H+ [cytosol] + Phosphate [cytosol]
   Genes: WP_043347366.1 and WP_043347369.1 and WP_043347372.1 and WP_043347376.1

41. Hexadecanoate transport via proton symport (HDCAt2pp)
   H+ [periplasm] + Hexadecanoate (n-C16:0) [periplasm] → H+ [cytosol] + Hexadecanoate (n-C16:0) [cytosol]
   Genes: WP_043356232.1

42. Hexanesulfonate transport via ABC system (HEXSabc)
   ATP [cytosol] + H2O [cytosol] + Hexanesulfonate [extracellular space] → ADP [cytosol] + H+ [cytosol] + Phosphate [cytosol] + Hexanesulfonate [cytosol]
   Genes: WP_043356048.1 and WP_043356049.1 and WP_043356053.1

43. L-histidine transport via ABC system (HISabc), EC 3.6.3.21
   ATP [cytosol] + H2O [cytosol] + L-Histidine [extracellular space] → ADP [cytosol] + H+ [cytosol] + L-Histidine [cytosol] + Phosphate [cytosol]
   Genes: WP_043355246.1 and WP_043355248.1 and WP_043355249.1 and WP_082055151.1

44. L histidine reversible transport via proton symport (HISt2r)
   H+ [extracellular space] + L-Histidine [extracellular space] ⇌ H+ [cytosol] + L-Histidine [cytosol]
   Genes: WP_043356311.1 or WP_052494457.1

45. Ydroxyphenylacetate transport in via proton symporter (HPACt2r)
   H+ [extracellular space] + 4-Hydroxyphenylacetate [extracellular space] ⇌ H+ [cytosol] + 4-Hydroxyphenylacetate [cytosol]
   Genes: WP_043352139.1

46. L-isoleucine transport via ABC system (ILEabc)
   ATP [cytosol] + H2O [cytosol] + L-Isoleucine [extracellular space] → ADP [cytosol] + H+ [cytosol] + L-Isoleucine [cytosol] + Phosphate [cytosol]
   Genes: WP_043348012.1 and WP_043348014.1 and WP_043348016.1 and WP_043348021.1 and WP_043348023.1

47. Isethionate transport via ABC system (ISTNTabc)
   ATP [cytosol] + H2O [cytosol] + Isethionate [extracellular space] → ADP [cytosol] + H+ [cytosol] + Phosphate [cytosol] + Isethionate [cytosol]
   Genes: WP_043356048.1 and WP_043356049.1 and WP_043356053.1

48. Potassium ABC transporter (Kabc), EC 3.6.3.12
   ATP [cytosol] + H2O [cytosol] + Potassium [extracellular space] → ADP [cytosol] + H+ [cytosol] + Potassium [cytosol] + Phosphate [cytosol]
   Genes: WP_043342756.1 and WP_043342758.1 and WP_043342761.1

49. Potassium transport via uniport (facilitated diffusion) (Kt1)
   Potassium [extracellular space] → Potassium [cytosol]
   Genes: WP_043349424.1

50. L-leucine transport via ABC system (LEUabc)
   ATP [cytosol] + H2O [cytosol] + L-Leucine [extracellular space] → ADP [cytosol] + H+ [cytosol] + L-Leucine [cytosol] + Phosphate [cytosol]
   Genes: WP_043348012.1 and WP_043348014.1 and WP_043348016.1 and WP_043348021.1 and WP_043348023.1

51. Laminoribiose transport via ABC-transporter (LMN2abc)
   ATP [cytosol] + H2O [cytosol] + Laminaribiose [extracellular space] → ADP [cytosol] + H+ [cytosol] + Phosphate [cytosol] + Laminaribiose [cytosol]

52. L lysine transport out via proton antiport reversible (LYSt3r)
   L-Lysine [cytosol] + H+ [extracellular space] → H+ [cytosol] + L-Lysine [extracellular space]
   Genes: WP_043346012.1

53. L malate reversible transport via proton symport (MALt2r)
   H+ [extracellular space] + L-Malate [extracellular space] ⇌ H+ [cytosol] + L-Malate [cytosol]
   Genes: WP_043354197.1 or WP_043355215.1

54. Na+/malate symporter (MALt5)
   L-Malate [extracellular space] + Sodium [extracellular space] → L-Malate [periplasm] + Sodium [periplasm]
   Genes: WP_082054973.1

55. MALTHPabc
   ATP [cytosol] + H2O [cytosol] + Maltoheptaose [extracellular space] → ADP [cytosol] + H+ [cytosol] + Maltoheptaose [cytosol] + Phosphate [cytosol]
   Genes: WP_043350082.1 and WP_043350084.1 and WP_082054936.1

56. Mannotetraose transport via ABC transporter (MANTTRabc)
   ATP [cytosol] + H2O [cytosol] + Mannotetraose [extracellular space] → ADP [cytosol] + H+ [cytosol] + Phosphate [cytosol] + Mannotetraose [cytosol]

57. L-methionine transport via ABC system (METabc)
   ATP [cytosol] + H2O [cytosol] + L-Methionine [extracellular space] → ADP [cytosol] + H+ [cytosol] + L-Methionine [cytosol] + Phosphate [cytosol]
   Genes: WP_043344503.1 and WP_043344505.1 and WP_043344507.1

58. Magnesium transport in/out via permease (no H+) (MGt5)
   Magnesium [extracellular space] → Magnesium [cytosol]
   Genes: WP_043342749.1 or WP_043344181.1 or WP_043350329.1 or WP_043358221.1

59. Manganese transport in via proton symport (MNt2)
   H+ [extracellular space] + Mn2+ [extracellular space] → H+ [cytosol] + Mn2+ [cytosol]
   Genes: WP_043349184.1

60. Molybdate transport via ABC system (MOBDabc), EC 3.6.3.29
   ATP [cytosol] + H2O [cytosol] + Molybdate [extracellular space] → ADP [cytosol] + H+ [cytosol] + Molybdate [cytosol] + Phosphate [cytosol]
   Genes: WP_043344228.1 and WP_043344233.1 and WP_043351326.1 and WP_052494747.1

61. Methanesulfonate transport via ABC system (MSO3abc)
   ATP [cytosol] + H2O [cytosol] + Methanesulfonate [extracellular space] → ADP [cytosol] + H+ [cytosol] + Methanesulfonate [cytosol] + Phosphate [cytosol]
   Genes: WP_043356048.1 and WP_043356049.1 and WP_043356053.1

62. Nickel transport via ABC system (NIabc), EC 3.6.3.24
   ATP [cytosol] + H2O [cytosol] + Nickel [extracellular space] → ADP [cytosol] + H+ [cytosol] + Nickel [cytosol] + Phosphate [cytosol]
   Genes: WP_043358308.1

63. Nitrite transport out via proton antiport (NO2t3)
   Nitrite [cytosol] + H+ [extracellular space] → H+ [cytosol] + Nitrite [extracellular space]
   Genes: WP_082054889.1

64. O-antigen unit (O5) translocase (OAO5t3pp)
   H+ [periplasm] + Undecaprenyl diphosphate galactose-rhamnose-mannose-abequose-acetyl [cytosol] → H+ [cytosol] + Undecaprenyl diphosphate galactose-rhamnose-mannose-abequose-acetyl [periplasm]

65. O-antigen unit (O5) translocase (OAO5t3ex)
   Undecaprenyl diphosphate galactose-rhamnose-mannose-abequose-acetyl [periplasm] → Undecaprenyl diphosphate galactose-rhamnose-mannose-abequose-acetyl [extracellular space]

66. Octadecanoate transport via proton symport (OCDCAt2pp)
   H+ [periplasm] + Octadecanoate (n-C18:0) [periplasm] → H+ [cytosol] + Octadecanoate (n-C18:0) [cytosol]
   Genes: WP_043350250.1

67. Octadecenoate transport via proton symport (OCDCEAt2pp)
   H+ [periplasm] + Octadecenoate (n-C18:1) [periplasm] → H+ [cytosol] + Octadecenoate (n-C18:1) [cytosol]
   Genes: WP_043350250.1

68. L phenylalanine reversible transport via proton symport (PHEt2r)
   H+ [extracellular space] + L-Phenylalanine [extracellular space] ⇌ H+ [cytosol] + L-Phenylalanine [cytosol]
   Genes: WP_043356311.1 or WP_052494457.1

69. Phosphate transport via ABC system (PIabc), EC 3.6.3.27
   ATP [cytosol] + H2O [cytosol] + Phosphate [extracellular space] → ADP [cytosol] + H+ [cytosol] + 2 Phosphate [cytosol]
   Genes: WP_043347586.1 and WP_043347590.1 and WP_043347594.1 and WP_043347597.1

70. Phosphate transport in/out via three Na+ symporter (PIt7)
   3 Sodium [extracellular space] + Phosphate [extracellular space] → 3 Sodium [cytosol] + Phosphate [cytosol]
   Genes: WP_043343458.1

71. L serine reversible transport via proton symport (SERt2r)
   H+ [extracellular space] + L-Serine [extracellular space] ⇌ H+ [cytosol] + L-Serine [cytosol]
   Genes: WP_043354858.1

72. SKMt2
   H+ [extracellular space] + Shikimate [extracellular space] ⇌ H+ [cytosol] + Shikimate [cytosol]
   Genes: WP_043343594.1

73. Sulfate transport in via proton symport (SO4t2)
   H+ [extracellular space] + Sulfate [extracellular space] → H+ [cytosol] + Sulfate [cytosol]
   Genes: WP_043344566.1 or WP_082054916.1

74. Sulfur diffusion (St)
   Sulfur [extracellular space] ⇌ Sulfur [cytosol]
   Genes: none (spontaneous)

75. Sulfoacetate transport via ABC system (SULAabc)
   ATP [cytosol] + H2O [cytosol] + Sulfoacetate [extracellular space] → ADP [cytosol] + H+ [cytosol] + Phosphate [cytosol] + Sulfoacetate [cytosol]
   Genes: WP_043356048.1 and WP_043356049.1 and WP_043356053.1

76. Sulfate transport via ABC system (SULabc), EC 3.6.3.25
   ATP [cytosol] + H2O [cytosol] + Sulfate [extracellular space] → ADP [cytosol] + H+ [cytosol] + Phosphate [cytosol] + Sulfate [cytosol]
   Genes: WP_043352047.1 or (WP_043344228.1 and WP_043344233.1 and WP_043351326.1 and WP_052494747.1)

77. Tartrate/succinate antiporter (TARTRt7)
   Succinate [cytosol] + L-tartrate [extracellular space] ⇌ L-tartrate [cytosol] + Succinate [extracellular space]
   Genes: WP_043342993.1 or WP_082055204.1

78. Taurine transport via ABC system (TAURabc), EC 3.6.3.36
   ATP [cytosol] + H2O [cytosol] + Taurine [extracellular space] → ADP [cytosol] + H+ [cytosol] + Phosphate [cytosol] + Taurine [cytosol]
   Genes: WP_043356048.1 and WP_043356049.1 and WP_043356053.1

79. Trehalose  transport via ABC system (TREabc)
   ATP [cytosol] + H2O [cytosol] + Trehalose [extracellular space] → ADP [cytosol] + H+ [cytosol] + Phosphate [cytosol] + Trehalose [cytosol]
   Genes: WP_043350082.1 and WP_043350084.1 and WP_082054936.1

80. L tryptophan reversible transport via proton symport (TRPt2r)
   H+ [extracellular space] + L-Tryptophan [extracellular space] ⇌ H+ [cytosol] + L-Tryptophan [cytosol]
   Genes: WP_043356311.1

81. Thiosulfate transport via ABC system (TSULabc), EC 3.6.3.25
   ATP [cytosol] + H2O [cytosol] + Thiosulfate [extracellular space] → ADP [cytosol] + H+ [cytosol] + Phosphate [cytosol] + Thiosulfate [cytosol]
   Genes: WP_043352047.1 or (WP_043344228.1 and WP_043344233.1 and WP_043351326.1 and WP_052494747.1)

82. L tyrosine reversible transport via proton symport (TYRt2r)
   H+ [extracellular space] + L-Tyrosine [extracellular space] ⇌ H+ [cytosol] + L-Tyrosine [cytosol]
   Genes: WP_043356311.1 or WP_052494457.1

83. Uracil transport in via proton symport (URAt2)
   H+ [extracellular space] + Uracil [extracellular space] → H+ [cytosol] + Uracil [cytosol]
   Genes: WP_043344496.1

84. Urate permease (URATEt_1)
   H+ [extracellular space] + Urate [extracellular space] ⇌ H+ [cytosol] + Urate [cytosol]
   Genes: WP_052494434.1

85. L-valine transport via ABC system (VALabc)
   ATP [cytosol] + H2O [cytosol] + L-Valine [extracellular space] → ADP [cytosol] + H+ [cytosol] + Phosphate [cytosol] + L-Valine [cytosol]
   Genes: WP_043348012.1 and WP_043348014.1 and WP_043348016.1 and WP_043348021.1 and WP_043348023.1

86. Xanthine transport in via proton symport (XANt2)
   H+ [extracellular space] + Xanthine [extracellular space] → H+ [cytosol] + Xanthine [cytosol]
   Genes: WP_043344656.1

87. Zinc transport out via antiport (ZN2t4)
   Zinc [cytosol] + H+ [extracellular space] + Potassium [extracellular space] → H+ [cytosol] + Potassium [cytosol] + Zinc [extracellular space]
   Genes: WP_043352901.1

Genes: WP_052494457.1, WP_043348012.1, WP_043348014.1, WP_043348016.1, WP_043348021.1, WP_043348023.1, WP_052494802.1, WP_043343641.1, WP_043343644.1, WP_043343646.1, WP_043343647.1, WP_043354260.1, WP_043356387.1, WP_043356048.1, WP_043356049.1, WP_043356053.1, WP_043354645.1, WP_043346088.1, WP_043352901.1, WP_043355215.1, WP_043342749.1, WP_043355165.1, WP_052494634.1, WP_052494615.1, WP_043350850.1, WP_043356893.1, WP_043354858.1, WP_043347554.1, WP_043355446.1, WP_043356849.1, WP_043356854.1, WP_043352794.1, WP_043349742.1, WP_043349972.1, WP_006159436.1, WP_035861002.1, WP_043343319.1, WP_043354197.1, WP_043355088.1, WP_043349176.1, WP_052494969.1, WP_043342717.1, WP_043346722.1, WP_043346748.1, WP_043350082.1, WP_043350084.1, WP_082054936.1, WP_043345394.1, WP_043355835.1, WP_043355837.1, WP_043345391.1, WP_043346052.1, WP_043356563.1, WP_082055171.1, WP_043344302.1, WP_043354239.1, WP_043347366.1, WP_043347369.1, WP_043347372.1, WP_043347376.1, WP_043356232.1, WP_043355246.1, WP_043355248.1, WP_043355249.1, WP_082055151.1, WP_043356311.1, WP_043352139.1, WP_043342756.1, WP_043342758.1, WP_043342761.1, WP_043349424.1, WP_043346012.1, WP_082054973.1, WP_043344503.1, WP_043344505.1, WP_043344507.1, WP_043344181.1, WP_043350329.1, WP_043358221.1, WP_043349184.1, WP_043344228.1, WP_043344233.1, WP_043351326.1, WP_052494747.1, WP_043358308.1, WP_082054889.1, WP_043350250.1, WP_043347586.1, WP_043347590.1, WP_043347594.1, WP_043347597.1, WP_043343458.1, WP_043343594.1, WP_043344566.1, WP_082054916.1, WP_043352047.1, WP_043342993.1, WP_082055204.1, WP_043344496.1, WP_052494434.1, WP_043344656.1